AGORA2 Escherichia coli str K 12 substr MDS42: Plant polysaccharide degradation
Organism: Escherichia coli str K 12 substr MDS42
3 reactions and 1 gene.

1. a-galactosidase (melibiose), EC 3.2.1.22
   H2O + Melibiose → D-Galactose + D-glucose  (cytosol)
   Genes: ECMDS42_RS18255

2. a-galactosidase (stachyose), EC 3.2.1.22
   H2O + Stachyose ⇌ D-Galactose + Raffinose  (cytosol)
   Genes: ECMDS42_RS18255

3. Raffinose galactohydrolase, EC 3.2.1.22
   H2O + Raffinose → D-Galactose + Sucrose  (cytosol)
   Genes: ECMDS42_RS18255